Generated by homology with MetaCyc database (JunGeng/Microbiota-D3): pyrimidine deoxyribonucleotides biosynthesis from CTP
Organism: Eubacterium ventriosum ATCC 27560
4 reactions and 3 genes.

- ATP + dTDP -> ADP + dTTP in the system. dTDP kinase (EC 2.7.4.6), encoded by WP_005362194.1.
- dCMP + H+ + H2O -> ammonium + dUMP in the system. deoxycytidylate deaminase;dCMP deaminase (EC 3.5.4.12), encoded by NQ558_RS01995.
- dUMP + (-)CH2H4folate -> DIHYDROFOLATE-GLU-N + dTMP in the system. dTMP synthase;thymidylate synthase;5,10-methylenetetrahydrofolate:dUMP C-methyltransferase (EC 2.1.1.45), encoded by thyA.
- ATP + dCDP -> ADP + dCTP in the system. dCDP kinase (EC 2.7.4.6), encoded by WP_005362194.1.

Genes: WP_005362194.1, NQ558_RS01995, thyA